GCA_000156175.1 (dienerlab/2026_strain_course): NAD salvage pathway I (PNC VI cycle)
Organism: an organism or community that the file does not name
8 reactions and 4 genes.

- H2O + NAD → 2 H+ + AMP + Nicotinamide ribonucleotide in the cytosol. NAD+ phosphohydrolase (EC 3.6.1.23, 3.6.1.9), encoded by GG692710_1_994.
- ATP + Nicotinamide ribonucleotide ⇌ PPi + NAD in the cytosol. ATP:nicotinamide-nucleotide adenylyltransferase (EC 2.7.7.18), encoded by GG692710_1_370.
- PRPP + Niacin → PPi + Nicotinate ribonucleotide in the cytosol. Nicotinate D-ribonucleotide:diphosphate phosphoribosyltransferase (EC 6.3.4.21), encoded by GG692710_1_567.
- ATP + Nicotinate ribonucleotide ⇌ PPi + Deamido-NAD in the cytosol. ATP:nicotinamide-nucleotide adenylyltransferase (EC 2.7.7.18), encoded by GG692710_1_370.
- ATP + NH3 + Deamido-NAD → PPi + 2 H+ + NAD + AMP in the cytosol. deamido-NAD+:ammonia ligase (AMP-forming) (EC 6.3.5.1), encoded by GG692710_1_585.
- H2O + ATP + Deamido-NAD + L-Glutamine → PPi + 2 H+ + NAD + AMP + L-Glutamate in the cytosol. Deamido-NAD+:L-glutamine amido-ligase (AMP-forming) (EC 6.3.5.1), encoded by GG692710_1_585.
- H2O + Deamido-NAD → 2 H+ + AMP + Nicotinate ribonucleotide in the cytosol. Deamino-NAD+ nucleotidohydrolase (EC 3.6.1.23, 3.6.1.9), encoded by GG692710_1_994.
- H2O + ATP + PRPP + Niacin → PPi + Phosphate + H+ + ADP + Nicotinate ribonucleotide in the cytosol. nicotinic acid mononucleotide pyrophosphorylase (EC 6.3.4.21), encoded by GG692710_1_567.

Genes: GG692710_1_994, GG692710_1_370, GG692710_1_585, GG692710_1_567